Urea cycle in Helicobacter pylori Lithuania75
Subsystem of AGORA2 Helicobacter pylori Lithuania75, a genome-scale metabolic model of Helicobacter pylori Lithuania75, version 2.01. It holds 5 reactions and 8 genes.
Reactions are grouped by the subsystem they have in other AGORA2 strains.

- L-arginine + H2O → Ornithine + Urea in the cytoplasm. Arginase (EC 3.5.3.1), encoded by WP_000604407.1 or HPLT_RS07555.
- L-arginine + Glycine ⇌ guanidinoacetic acid + Ornithine in the cytoplasm. Glycine Amidinotransferase, Cytosolic (EC 2.1.4.1), encoded by HPLT_RS07200 or WP_001154999.1.
- H+ + Ornithine → CO2 + Putrescine in the cytoplasm. Ornithine Decarboxylase (EC 4.1.1.17), encoded by HPLT_RS01455 or WP_000483624.1.
- S-Adenosylmethioninamine + Putrescine → 5-Methylthioadenosine + H+ + Spermidine in the cytoplasm. Spermidine Synthase (EC 2.5.1.16), encoded by HPLT_RS04070 or WP_000265054.1.
- L-Glutamate 5-semialdehyde → 1-Pyrroline-5-carboxylate + H2O + H+ in the cytoplasm. L-Glutamate 5-Semialdehyde Dehydratase (Spontaneous), no gene assigned.